Cardiolipin Biosynthesis CL(10:0/i-14:0/18:0/18:2(9Z,11Z)) (PW182793)

Organism: Homo sapiens
Category: Metabolic

Description
Cardiolipin (CL) is an important component of the inner mitochondrial membrane where it constitutes about 20% of the total lipid composition. It is essential for the optimal function of numerous enzymes that are involved in mitochondrial energy metabolism (Wikipedia). Cardiolipin biosynthesis occurs mainly in the mitochondria, but there also exists an alternative synthesis route for CDP-diacylglycerol that takes place in the endoplasmic reticulum. This second route may supplement this pathway. All membrane-localized enzymes are coloured dark green in the image. First, dihydroxyacetone phosphate (or glycerone phosphate) from glycolysis is used by the cytosolic enzyme glycerol-3-phosphate dehydrogenase [NAD(+)] to synthesize sn-glycerol 3-phosphate. Second, the mitochondrial outer membrane enzyme glycerol-3-phosphate acyltransferase esterifies an acyl-group to the sn-1 position of sn-glycerol 3-phosphate to form 1-acyl-sn-glycerol 3-phosphate (lysophosphatidic acid or LPA). Third, the enzyme 1-acyl-sn-glycerol-3-phosphate acyltransferase converts LPA into phosphatidic acid (PA or 1,2-diacyl-sn-glycerol 3-phosphate) by esterifying an acyl-group to the sn-2 position of the glycerol backbone. PA is then transferred to the inner mitochondrial membrane to continue cardiolipin synthesis. Fourth, magnesium-dependent phosphatidate cytidylyltransferase catalyzes the conversion of PA into CDP-diacylglycerol. Fifth, CDP-diacylglycerol--glycerol-3-phosphate 3-phosphatidyltransferase synthesizes phosphatidylglycerophosphate (PGP). Sixth, phosphatidylglycerophosphatase and protein-tyrosine phosphatase dephosphorylates PGP to form phosphatidylglycerol (PG). Last, cardiolipin synthase catalyzes the synthesis of cardiolipin by transferring a phosphatidyl group from a second CDP-diacylglycerol to PG. It requires a divalent metal cation cofactor.

References
PMID 16678169, PMID 21173190, PMID 22409430, PMID 18238778, PMID 16460752